Valine, leucine and isoleucine biosynthesis in an organism or community that the file does not name
Subsystem of BIN_15_SEED_model (celawson87/reverseEcology), a genome-scale metabolic model of an organism or community that the file does not name. It holds 5 reactions and 5 genes.
The model file names no subsystems; reactions are grouped by the subsystem or pathway that their identifiers have in BiGG, VMH, KEGG or MetaCyc, so a group may be only a fragment of its pathway.

- 2,3-Dihydroxy-3-methylvalerate → 3MOP + H2O in the cytosol_0. 2 3 Dihydroxy 3 methylpentanoate hydro lyase (EC 4.2.1.9), encoded by kb|g.261670.CDS.1184.
- NAD + 3-Isopropylmalate ⇌ 2-isopropyl-3-oxosuccinate + H+ + NADH in the cytosol_0. 3-Isopropylmalate:NAD+ oxidoreductase (EC 1.1.1.85), encoded by kb|g.261670.CDS.1274 or kb|g.261670.CDS.1275.
- 2-isopropyl-3-oxosuccinate + H+ → CO2 + 4MOP in the cytosol_0. 2-Oxo-4-methyl-3-carboxypentanoate decarboxylation, encoded by unknown gene.
- 2-Isopropylmalate ⇌ 2-Isopropylmaleate + H2O in the cytosol_0. 2-Isopropylmalate hydro-lyase (EC 4.2.1.33), encoded by kb|g.261670.CDS.1348 or kb|g.261670.CDS.1349.
- 3-Isopropylmalate ⇌ 2-Isopropylmaleate + H2O in the cytosol_0. 3-Isopropylmalate hydro-lyase (EC 4.2.1.33), encoded by kb|g.261670.CDS.1349 and kb|g.261670.CDS.1348.